No description (dengxiao01/model_contorl): Alternate Carbon Metabolism
Organism: Aspergillus nidulans FGSC A4
5 reactions and 6 genes.
The model file names no subsystems; reactions are grouped by the subsystem or pathway that their identifiers have in BiGG, VMH, KEGG or MetaCyc, so a group may be only a fragment of its pathway.

reaction | equation | compartment | EC | gene rule | PMID
mnxr145548 | (2S,3R)-3-hydroxybutane-1,2,3-tricarboxylate <=> pyruvate + succinate | generic compartment 1 | 4.1.3.1, 4.1.3.30 | acuD;AN5634 or mclA;AN8755 | -
mnxr146759 | D-xylulose 5-phosphate + H(+) + ADP <=> ATP + D-xylulose | generic compartment 1 | 2.7.1.17 | xkiA;AN8790 | -
mnxr172016 | UDP + H(+) + alpha,alpha-trehalose 6-phosphate <=> UDP-alpha-D-glucose + D-glucose 6-phosphate | generic compartment 1 | 2.4.1.15 | tpsA;AN5523 | -
mnxr191977 | alpha-D-mannose 6-phosphate <=> beta-D-fructose 6-phosphate | generic compartment 1 | 5.3.1.8 | manA;AN0667 | -
mnxr191290 | NADH + beta-D-fructose 6-phosphate + H(+) <=> NAD(+) + D-mannitol 1-phosphate | generic compartment 1 | 1.1.1.140, 1.1.1.17 | mpdA;AN5975 | -

Genes: acuD;AN5634, mclA;AN8755, xkiA;AN8790, tpsA;AN5523, mpdA;AN5975, manA;AN0667